# Triacylglycerol metabolism TG(10:0/16:0/20:0) (PW007703)

Organism: Saccharomyces cerevisiae S288C
Source: YMDB

## Reactions of these enzymes among the pathway's metabolites
1. DG(10:0/20:0/0:0) + Cytidine triphosphate => PA(10:0/20:0) + Hydrogen Ion + CDP; enzyme: CTP-dependent diacylglycerol kinase 1 (DGK1)
2. PA(10:0/20:0) + Water => DG(10:0/20:0/0:0) + Phosphate; enzyme: Phosphatidic acid phosphohydrolase 1 (PAH1)
3. DG(10:0/20:0/0:0) + water => hydron + Palmitic acid + MG(16:0/0:0/0:0); enzyme: Lipase 3 (TGL3)
4. MG(16:0/0:0/0:0) + water => Palmitic acid + hydron + Glycerol; enzyme: Monoglyceride lipase (YJU3)

## Proteins
Diacylglycerol O-acyltransferase 1 (DGA1, YOR245C, Q08650); Probable 1-acyl-sn-glycerol-3-phosphate acyltransferase (SLC1, YDL052C, P33333); Glycerol-3-phosphate O-acyltransferase 1 (GPT1, YBL011W, P32784); Glycerol-3-phosphate O-acyltransferase 2 (GPT2, YKR067W, P36148); Lysophospholipid acyltransferase (ALE1, YOR175C, Q08548); CTP-dependent diacylglycerol kinase 1 (DGK1, YOR311C, Q12382); Sterol esterase TGL1 (TGL1, YKL140W, P34163); Lipase 2 (TGL2, YDR058C, P54857); Lipase 3 (TGL3, YMR313C, P40308); Lipase 5 (TGL5, YOR081C, Q12043); Lipase 4 (TGL4, YKR089C, P36165); Monoglyceride lipase (YJU3, YKL094W, P28321); Phosphatidic acid phosphohydrolase 1 (PAH1, YMR165C, P32567); Lysophosphatidic acid:oleoyl-CoA acyltransferase 1 (LOA1, YPR139C, Q06508)

## Metabolites
Coenzyme A; CDP; Palmitic acid; Glycerol 3-phosphate; Cytidine triphosphate; Glycerol; cerotic acid; hydron; water; phosphate; PA(16:0/16:1(9Z)); DG(10:0/20:0/0:0); LPA(10:0/0:0); MG(16:0/0:0/0:0); PA(10:0/20:0); TG(10:0/16:0/20:0)